Pathway: Lysine biosynthesis - Thermosipho sp. 1063
KEGG pathway thp00300
Organism: Thermosipho sp. 1063 (Prokaryotes > Bacteria > Thermotogota > Thermosipho)
Derived from the reference map by orthology, which does not show that the pathway is active here.
Class: Metabolism > Amino acid metabolism

## Lysine biosynthesis, acetyl-DAP pathway, aspartate => lysine (module M00525, partly present)
1. L-Aspartate => 4-Phospho-L-aspartate. ATP + L-Aspartate <=> ADP + 4-Phospho-L-aspartate (R00480, EC 2.7.2.4). Catalysed by aspartate kinase: BG95_00950.
2. 4-Phospho-L-aspartate => L-Aspartate 4-semialdehyde. L-Aspartate 4-semialdehyde + Orthophosphate + NADP+ <=> 4-Phospho-L-aspartate + NADPH + H+ (R02291, EC 1.2.1.11). Catalysed by aspartate-semialdehyde dehydrogenase: BG95_00925.
3. L-Aspartate 4-semialdehyde => (2S,4S)-4-Hydroxy-2,3,4,5-tetrahydrodipicolinate. L-Aspartate 4-semialdehyde + Pyruvate <=> (2S,4S)-4-Hydroxy-2,3,4,5-tetrahydrodipicolinate + H2O (R10147, EC 4.3.3.7). Catalysed by 4-hydroxy-tetrahydrodipicolinate synthase: BG95_00935.
4. (2S,4S)-4-Hydroxy-2,3,4,5-tetrahydrodipicolinate => 2,3,4,5-Tetrahydrodipicolinate. 2,3,4,5-Tetrahydrodipicolinate + NAD+ + H2O <=> (2S,4S)-4-Hydroxy-2,3,4,5-tetrahydrodipicolinate + NADH + H+ (R04198, EC 1.17.1.8). Catalysed by 4-hydroxy-tetrahydrodipicolinate reductase: BG95_00940. Alternatively: 2,3,4,5-Tetrahydrodipicolinate + NADP+ + H2O <=> (2S,4S)-4-Hydroxy-2,3,4,5-tetrahydrodipicolinate + NADPH + H+ (R04199, EC 1.17.1.8). Catalysed by 4-hydroxy-tetrahydrodipicolinate reductase: BG95_00940.
5. 2,3,4,5-Tetrahydrodipicolinate => N-Acetyl-L-2-amino-6-oxopimelate. 2,3,4,5-Tetrahydrodipicolinate + Acetyl-CoA + H2O <=> N-Acetyl-L-2-amino-6-oxopimelate + CoA (R04364, EC 2.3.1.89). Catalysed by tetrahydrodipicolinate N-acetyltransferase: BG95_00945.
6. N-Acetyl-L-2-amino-6-oxopimelate => N6-Acetyl-LL-2,6-diaminoheptanedioate. Reaction R04467. No gene is listed for this step.
7. N6-Acetyl-LL-2,6-diaminoheptanedioate <=> LL-2,6-Diaminoheptanedioate. N6-Acetyl-LL-2,6-diaminoheptanedioate + H2O <=> Acetate + LL-2,6-Diaminoheptanedioate (R02733, EC 3.5.1.47). Catalysed by N-acetyldiaminopimelate deacetylase: BG95_05955.
8. LL-2,6-Diaminoheptanedioate <=> meso-2,6-Diaminoheptanedioate (R02735, EC 5.1.1.7). Catalysed by diaminopimelate epimerase: BG95_00930.
9. meso-2,6-Diaminoheptanedioate => L-Lysine. meso-2,6-Diaminoheptanedioate <=> L-Lysine + CO2 (R00451, EC 4.1.1.20). Catalysed by diaminopimelate decarboxylase: BG95_05950.

## Lysine biosynthesis, succinyl-DAP pathway, aspartate => lysine (module M00016, partly present)
1. L-Aspartate => 4-Phospho-L-aspartate. Reaction R00480 (BG95_00950), as in step 1 of module M00525.
2. 4-Phospho-L-aspartate => L-Aspartate 4-semialdehyde. Reaction R02291 (BG95_00925), as in step 2 of module M00525.
3. L-Aspartate 4-semialdehyde => (2S,4S)-4-Hydroxy-2,3,4,5-tetrahydrodipicolinate. Reaction R10147 (BG95_00935), as in step 3 of module M00525.
4. (2S,4S)-4-Hydroxy-2,3,4,5-tetrahydrodipicolinate => 2,3,4,5-Tetrahydrodipicolinate. Reaction R04198 (BG95_00940), as in step 4 of module M00525. Alternatively: Reaction R04199 (BG95_00940), as in step 4 of module M00525.
5. 2,3,4,5-Tetrahydrodipicolinate => N-Succinyl-2-L-amino-6-oxoheptanedioate. Reaction R04365. No gene is listed for this step.
6. N-Succinyl-2-L-amino-6-oxoheptanedioate <=> N-Succinyl-LL-2,6-diaminoheptanedioate. N-Succinyl-LL-2,6-diaminoheptanedioate + 2-Oxoglutarate <=> N-Succinyl-2-L-amino-6-oxoheptanedioate + L-Glutamate (R04475, EC 2.6.1.17). Catalysed by acetylornithine/N-succinyldiaminopimelate aminotransferase: BG95_00955.
7. N-Succinyl-LL-2,6-diaminoheptanedioate => LL-2,6-Diaminoheptanedioate. N-Succinyl-LL-2,6-diaminoheptanedioate + H2O <=> Succinate + LL-2,6-Diaminoheptanedioate (R02734, EC 3.5.1.18). Catalysed by succinyl-diaminopimelate desuccinylase: BG95_01010, BG95_09115.
8. LL-2,6-Diaminoheptanedioate <=> meso-2,6-Diaminoheptanedioate. Reaction R02735 (BG95_00930), as in step 8 of module M00525.
9. meso-2,6-Diaminoheptanedioate => L-Lysine. Reaction R00451 (BG95_05950), as in step 9 of module M00525.

## Further reactions
2-Oxoadipate <=> L-2-Aminoadipate. L-2-Aminoadipate + 2-Oxoglutarate <=> 2-Oxoadipate + L-Glutamate (R01939, EC 2.6.1.39). Catalysed by 2-aminoadipate transaminase: BG95_01720.
meso-2,6-Diaminoheptanedioate => UDP-N-acetylmuramoyl-L-alanyl-gamma-D-glutamyl-meso-2,6-diaminopimelate. ATP + UDP-N-acetylmuramoyl-L-alanyl-D-glutamate + meso-2,6-Diaminoheptanedioate <=> ADP + Orthophosphate + UDP-N-acetylmuramoyl-L-alanyl-gamma-D-glutamyl-meso-2,6-diaminopimelate (R02788, EC 6.3.2.13). Catalysed by UDP-N-acetylmuramoyl-L-alanyl-D-glutamate--2,6-diaminopimelate ligase: BG95_03895.
UDP-N-acetylmuramoyl-L-alanyl-gamma-D-glutamyl-meso-2,6-diaminopimelate => UDP-N-acetylmuramoyl-L-alanyl-D-glutamyl-6-carboxy-L-lysyl-D-alanyl-D-alanine. ATP + UDP-N-acetylmuramoyl-L-alanyl-gamma-D-glutamyl-meso-2,6-diaminopimelate + D-Alanyl-D-alanine <=> ADP + Orthophosphate + UDP-N-acetylmuramoyl-L-alanyl-D-glutamyl-6-carboxy-L-lysyl-D-alanyl-D-alanine (R04617, EC 6.3.2.10). Catalysed by UDP-N-acetylmuramoyl-tripeptide--D-alanyl-D-alanine ligase: BG95_03200.
